P3_A9 (Mvgnu/glyclact): Cysteine Metabolism
Organism: an organism or community that the file does not name
13 reactions and 20 genes.
The model file names no subsystems; reactions are grouped by the subsystem or pathway that their identifiers have in BiGG, VMH, KEGG or MetaCyc, so a group may be only a fragment of its pathway.

1. Adenylyl-sulfate kinase (ADSK), EC 2.7.1.25
   Adenosine 5'-phosphosulfate + ATP => ADP + H+ + 3'-Phosphoadenylyl sulfate  (cytosol)
   Genes: IEIDKBMP_02146

2. Phosphoadenylyl-sulfate reductase (thioredoxin) (PAPSR), EC 1.8.4.8
   3'-Phosphoadenylyl sulfate + Reduced thioredoxin => 2 H+ + Adenosine 3',5'-bisphosphate + Sulfite + Oxidized thioredoxin  (cytosol)
   Genes: IEIDKBMP_00091 or IEIDKBMP_02528 or IEIDKBMP_05054 or IEIDKBMP_06029

3. Phosphoadenylyl-sulfate reductase (glutaredoxin) (PAPSR2), EC 1.8.4.8
   Glutaredoxin (reduced) + 3'-Phosphoadenylyl sulfate => Glutaredoxin (oxidized) + 2 H+ + Adenosine 3',5'-bisphosphate + Sulfite  (cytosol)
   Genes: IEIDKBMP_04850 or IEIDKBMP_05016

4. Alanyl aminopeptidase (cys-gly) (AMPTASECG), EC 3.4.11.1, 3.4.11.2, 3.4.11.23, 3.4.13.-, 3.4.13.18
   Cys Gly + H2O => L-Cysteine + Glycine  (cytosol)
   Genes: IEIDKBMP_01091 or IEIDKBMP_03656 or IEIDKBMP_03704 or (IEIDKBMP_02366 and IEIDKBMP_04213 and IEIDKBMP_06018)

5. Cysteine Desulfhydrase (CYSDS), EC 4.4.1.1, 4.4.1.28, 4.4.1.8
   L-Cysteine + H2O => Hydrogen sulfide + Ammonium + Pyruvate  (cytosol)
   Genes: IEIDKBMP_02085 or IEIDKBMP_04170

6. Cysteine synthase (CYSS), EC 2.5.1.47, 2.5.1.65
   O-Acetyl-L-serine + Hydrogen sulfide => Acetate + L-Cysteine + H+  (cytosol)
   Genes: IEIDKBMP_00481 or IEIDKBMP_03750 or IEIDKBMP_05856

7. Cysteine transaminase (CYSTA), EC 2.6.1.1, 2.6.1.3
   2-Oxoglutarate + L-Cysteine => L-Glutamate + Mercaptopyruvate  (cytosol)

8. 3-mercaptopyruvate sulfurtransferase (MCPST), EC 2.8.1.2
   Hydrogen cyanide + Mercaptopyruvate => H+ + Pyruvate + Thiocyanate  (cytosol)
   Genes: IEIDKBMP_02935

9. Cysteine synthase (CYSS_2), EC 2.5.1.47, 2.5.1.65
   O-Acetyl-L-serine + Hydrogen sulfide => Acetate + L-Cysteine + H+  (cytosol)
   Genes: IEIDKBMP_05856

10. Serine O-acetyltransferase (SERAT), EC 2.3.1.30
   Acetyl-CoA + L-Serine <=> O-Acetyl-L-serine + CoA  (cytosol)
   Genes: IEIDKBMP_05974

11. Cysteine synthase  Thiosulfate (AHSERL4), EC 2.5.1.47, 2.5.1.49, 4.2.99.8
   O-Acetyl-L-serine + Reduced thioredoxin + Thiosulfate => Acetate + L-Cysteine + H+ + Sulfite + Oxidized thioredoxin  (cytosol)
   Genes: IEIDKBMP_05856

12. O-acetyl-L-serine sulfhydrylase (SLCYSS), EC 2.5.1.47
   O-Acetyl-L-serine + Thiosulfate => Acetate + S-Sulfo-L-cysteine  (cytosol)
   Genes: IEIDKBMP_02085 or IEIDKBMP_05856

13. S-sulfo-L-cysteine sulfite lyase (SCYSSL)
   2 Reduced glutathione + S-Sulfo-L-cysteine => L-Cysteine + Oxidized glutathione + H+ + Sulfite  (cytosol)

Genes: IEIDKBMP_02146, IEIDKBMP_05856, IEIDKBMP_01091, IEIDKBMP_03656, IEIDKBMP_03704, IEIDKBMP_02366, IEIDKBMP_04213, IEIDKBMP_06018, IEIDKBMP_02085, IEIDKBMP_04170, IEIDKBMP_00481, IEIDKBMP_03750, IEIDKBMP_02935, IEIDKBMP_00091, IEIDKBMP_02528, IEIDKBMP_05054, IEIDKBMP_06029, IEIDKBMP_04850, IEIDKBMP_05016, IEIDKBMP_05974